AGORA2 Enterococcus faecalis 599: Fatty acid oxidation
Organism: Enterococcus faecalis 599
5 reactions and 10 genes.

- H2O + O-Acylcarnitine ⇌ R total + L-Carnitine + H+ in the cytosol. O-Acylcarnitine acylhydrolase, encoded by HMPREF1327_RS12970 or WP_002355326.1.
- Acetyl-CoA + ATP + Bicarbonate → ADP + H+ + Malonyl-CoA + phosphate in the cytosol. Acetyl Coenzyme A Carboxylase (EC 6.4.1.2), encoded by HMPREF1327_RS05240.
- acyl carrier protein + Malonyl-CoA ⇌ CoA + Malonyl-[acyl-carrier protein] in the cytosol. Malonyl Coenzyme A-Acp Transacylase (EC 2.3.1.85), encoded by HMPREF1327_RS08385 or WP_002378665.1.
- acyl carrier protein + Acetyl-CoA ⇌ Acetyl-ACP + CoA in the cytosol. Acetyl Coenzyme A Acp Transacylase (EC 2.3.1.38), encoded by (HMPREF1327_RS12420 or HMPREF1327_RS08375) and HMPREF1327_RS08400.
- O2 + Palmitoyl-CoA (n-C16:0CoA) + All-trans-Retinol → Retinyl Palmitate + CoA + H2O in the cytosol. Palmitoyl-CoA:retinol O-acyltransferase, encoded by HMPREF1327_RS04560 or WP_002355836.1.

Genes: HMPREF1327_RS12970, WP_002355326.1, HMPREF1327_RS05240, HMPREF1327_RS12420, HMPREF1327_RS08375, HMPREF1327_RS08400, HMPREF1327_RS08385, WP_002378665.1, HMPREF1327_RS04560, WP_002355836.1